One subsystem of Path2Models BMID000000141914, a genome-scale metabolic model of Brucella melitensis biotype 2 (strain ATCC 23457): 3 reactions and 2 genes.
The model assigns no subsystems; reactions are grouped by the KEGG pathway of their KEGG reaction, so a group may be only a fragment of its pathway. Arrows are two-way because the pipeline did not curate directions.

1. Chloroacetic acid halidohydrolase, EC 3.8.1.10, 3.8.1.2, 3.8.1.3, 3.8.1.9
   H(+) + glycolate + Cl(-) <=> chloroacetate + H2O  (intracellular)
   Genes: BMEA_A0529 or MetaCyc_GJOX_1991_MONOMER
   KEGG R05287

2. 2-Chloro-2,5-dihydro-5-oxofuran-2-acetate lyase (decyclizing), EC 5.5.1.7
   H(+) + 3-chloro-cis,cis-muconate(2-) <=> (2-chloro-5-oxo-2,5-dihydro-2-furyl)acetate  (intracellular)
   KEGG R04259

3. R04258, EC 1.13.11.1
   2 H(+) + 3-chloro-cis,cis-muconate(2-) <=> 4-chlorocatechol + dioxygen  (intracellular)
   KEGG R04258

Genes: BMEA_A0529, MetaCyc_GJOX_1991_MONOMER

Subsystem: Chlorocyclohexane and chlorobenzene degradation